AGORA2 Escherichia coli KTE174: Glycolysis/gluconeogenesis
Organism: Escherichia coli KTE174
37 reactions and 67 genes.

- Water + Salicin 6-phosphate -> 2-(Hydroxymethyl)phenol + D-Glucose 6-phosphate in the cytosol. 6-phospho-beta-glucosidase (EC 3.2.1.86), encoded by WKQ_RS14870 or WP_000643258.1 or WKQ_RS08030 or WP_000078752.1 or WP_000012597.1 or WP_001350137.1 or WKQ_RS03300. MetaNetX MNXR68225.
- D-Glucose 6-phosphate <-> beta-D-glucose 6-phosphate in the cytosol. alpha-D-Glucose 6-phosphate ketol-isomerase (EC 5.3.1.9), encoded by WP_000789981.1 or WKQ_RS01700. MetaNetX MNXR69084.
- beta-D-glucose 6-phosphate <-> D-Fructose 6-phosphate in the cytosol. beta-D-Glucose 6-phosphate ketol-isomerase (EC 5.3.1.9), encoded by WKQ_RS01700 or WP_000789981.1. MetaNetX MNXR82946.
- ATP + D-Fructose 6-phosphate -> ADP + D-Fructose 1,6-bisphosphate + proton in the cytosol. Phosphofructokinase (EC 2.7.1.11), encoded by 1169400.3.1923_23.peg or 1169400.3.4363_22.peg. MetaNetX MNXR102507.
- D-Fructose 1,6-bisphosphate <-> Dihydroxyacetone phosphate + Glyceraldehyde 3-phosphate in the cytosol. Fructose-Bisphosphate Aldolase (EC 4.1.2.13), encoded by 1169400.3.2368_4.peg or 1169400.3.3167_5.peg or 1169400.3.3882_5.peg. Rhea 14732; KEGG R01068; MetaNetX MNXR99459.
- Dihydroxyacetone phosphate <-> Glyceraldehyde 3-phosphate in the cytosol. Triose-Phosphate Isomerase (EC 5.3.1.1), encoded by 1169400.3.4366_45.peg. KEGG R01015; MetaNetX MNXR104918.
- Glyceraldehyde 3-phosphate + Nicotinamide adenine dinucleotide + hydrogenphosphate <-> 3-Phospho-D-glyceroyl phosphate + proton + Nicotinamide adenine dinucleotide - reduced in the cytosol. Glyceraldehyde-3-Phosphate Dehydrogenase (EC 1.2.1.12, 1.2.1.59), encoded by 1169400.3.1600_11.peg. Rhea 10303; KEGG R01061; MetaNetX MNXR100040.
- 3-Phospho-D-glyceroyl phosphate + Water -> 3-Phospho-D-glycerate + proton + hydrogenphosphate in the cytosol. Acylphosphatase (EC 3.6.1.7), encoded by WKQ_RS17950. KEGG R01515; MetaNetX MNXR95410.
- 3-Phospho-D-glycerate + ATP <-> 3-Phospho-D-glyceroyl phosphate + ADP in the cytosol. Phosphoglycerate Kinase (EC 2.7.2.3), encoded by 1169400.3.3168_30.peg. Rhea 14804; KEGG R01512; MetaNetX MNXR102538.
- D-Glycerate 2-phosphate <-> 3-Phospho-D-glycerate in the cytosol. Phosphoglycerate Mutase (EC 5.4.2.1, 5.4.2.11, 5.4.2.12), encoded by 1169400.3.842_33.peg or 1169400.3.85_33.peg. Rhea 15904; KEGG R01518; MetaNetX MNXR102547.
- D-Fructose 1,6-bisphosphate + Water -> D-Fructose 6-phosphate + hydrogenphosphate in the cytosol. Fructose-Bisphosphatase (EC 3.1.3.11), encoded by 1169400.3.3177_10.peg or 1169400.3.4372_10.peg or 1169400.3.4721_8.peg. MetaNetX MNXR99465.
- D-Glucose 6-phosphate <-> D-Fructose 6-phosphate in the cytosol. Glucose-6-Phosphate Isomerase (EC 5.3.1.9), encoded by 1169400.3.4478_27.peg. MetaNetX MNXR102535.
- beta D-Glucose 1-phosphate <-> beta-D-glucose 6-phosphate in the cytosol. phosphoglucomutase (EC 5.4.2.2), encoded by (WP_000775772.1 or WKQ_RS15585) or (WP_000775772.1 or WKQ_RS15585). MetaNetX MNXR6562.
- D-Glucose 1-phosphate <-> D-Glucose 6-phosphate in the cytosol. Phosphoglucomutase (EC 5.4.2.2, 5.4.2.5, 5.4.2.8), encoded by WKQ_RS19220 or (WKQ_RS15585 or WP_000775772.1). KEGG R08639; MetaNetX MNXR102548.
- Water + Salicin 6-phosphate -> 2-(Hydroxymethyl)phenol + beta-D-glucose 6-phosphate in the cytosol. Salicin 6 phosphate glucohydrolase (EC 3.2.1.86), encoded by (WKQ_RS08030 or WP_000078752.1 or WP_001350137.1 or WP_000012597.1 or WKQ_RS03300 or WKQ_RS14870 or WP_000643258.1) or (WP_001350137.1 or WKQ_RS03300 or WP_000012597.1 or WP_000078752.1 or WKQ_RS08030 or WP_000643258.1 or WKQ_RS14870). MetaNetX MNXR54928.
- Arbutin 6-phosphate + Water -> D-Glucose 6-phosphate + Hydroquinone in the cytosol. Arbutin 6-phosphate glucohydrolase (EC 3.2.1.86), encoded by WKQ_RS08030 or WKQ_RS03300 or WP_001350137.1 or WP_000012597.1 or WP_000078752.1 or WKQ_RS14870 or WP_000643258.1. MetaNetX MNXR80352.
- Arbutin 6-phosphate + Water -> beta-D-glucose 6-phosphate + Hydroquinone in the cytosol. Arbutin 6-phosphate glucohydrolase (EC 3.2.1.86), encoded by (WP_000643258.1 or WKQ_RS14870 or WP_000078752.1 or WP_000012597.1 or WP_001350137.1 or WKQ_RS03300 or WKQ_RS08030) or (WP_000012597.1 or WP_001350137.1 or WKQ_RS03300 or WP_000078752.1 or WKQ_RS08030 or WP_000643258.1 or WKQ_RS14870). MetaNetX MNXR79708.
- alpha-D-Hexose 1-phosphate <-> alpha-D-Hexose 6-phosphate in the cytosol. alpha-D-Hexose 1-phosphate 1,6-phosphomutase, encoded by WP_000775772.1 or WKQ_RS15585.
- Ethanol + Nicotinamide adenine dinucleotide <-> Acetaldehyde + proton + Nicotinamide adenine dinucleotide - reduced in the cytosol. alcohol dehydrogenase (ethanol) (EC 1.1.1.1, 1.1.1.71), encoded by (WKQ_RS02475 or WKQ_RS15060 or WKQ_RS20690 or WP_000737369.1 or WKQ_RS04040 or WP_000234746.1 or WKQ_RS19280 or WKQ_RS15955 or WKQ_RS00405) or (WKQ_RS02475 or WKQ_RS15060 or WKQ_RS20690 or WP_000737369.1 or WKQ_RS04040 or WP_000234746.1 or WKQ_RS19280 or WKQ_RS00405 or WKQ_RS15955). Rhea 25293; KEGG R00754; MetaNetX MNXR95725.
- Acetaldehyde + Water + Nicotinamide adenine dinucleotide -> Acetate + 2 proton + Nicotinamide adenine dinucleotide - reduced in the cytosol. Aldehyde Dehydrogenase (Acetaldehyde, NAD) (EC 1.2.1.3, 1.2.1.5), encoded by WP_000183973.1 or WP_000115964.1 or WP_000153502.1 or WP_001075697.1. Rhea 25297; KEGG R00710; MetaNetX MNXR95749.
- Acetate + ATP + Coenzyme A -> Acetyl-CoA + AMP + Diphosphate in the cytosol. Acetyl Coenzyme A Synthetase (EC 6.2.1.1), encoded by WKQ_RS01405 or WP_000078223.1. Rhea 23179; KEGG R00235; MetaNetX MNXR95413.
- S-Acetyldihydrolipoamide + Coenzyme A <-> Acetyl-CoA + dihydrolipoamide in the cytosol. pyruvate dehydrogenase (dihydrolipoamide) reversible (EC 2.3.1.12), encoded by WKQ_RS21845. MetaNetX MNXR55828.
- dihydrolipoamide + Nicotinamide adenine dinucleotide -> proton + lipoamide + Nicotinamide adenine dinucleotide - reduced in the cytosol. pyruvate dehydrogenase (dihydrolipoamide dehydrogenase) (EC 1.8.1.4), encoded by WKQ_RS21840 or WKQ_RS01520 or WKQ_RS21840 or WKQ_RS20810. MetaNetX MNXR55548.
- D-Glyceraldehyde + Water + Nicotinamide adenine dinucleotide -> D-glycerate + 2 proton + Nicotinamide adenine dinucleotide - reduced in the cytosol. aldehyde dehydrogenase D glyceraldehyde NAD, encoded by WP_000115964.1 or WP_000183973.1 or WP_000153502.1 or WP_001075697.1.
- 6-Phospho-beta-D-glucosyl-(1,4)-D-glucose + Water -> D-Glucose 6-phosphate + D-glucose in the cytosol. 6-phospho-beta-glucosidase (EC 3.2.1.86), encoded by (WKQ_RS08030 or WP_000078752.1 or WP_001350137.1 or WKQ_RS03300 or WP_000012597.1 or WKQ_RS14870 or WP_000643258.1) or (WP_000643258.1 or WKQ_RS14870 or WP_000078752.1 or WP_001350137.1 or WKQ_RS03300 or WP_000012597.1 or WKQ_RS08030). MetaNetX MNXR93692.
- beta D-glucose <-> D-glucose in the cytosol. aldose 1-epimerase (glucose), reversible (EC 5.1.3.3), encoded by (WKQ_RS02460 or WKQ_RS18955) or WKQ_RS18940. MetaNetX MNXR93728.
- ATP + D-glucose -> ADP + D-Glucose 6-phosphate + proton in the cytosol. Hexokinase (D-Glucose:ATP) (EC 2.7.1.1, 2.7.1.2), encoded by WKQ_RS10300 or WP_000170355.1. Rhea 17828; KEGG R00299; MetaNetX MNXR100612.
- D-Glycerate 2-phosphate <-> Water + Phosphoenolpyruvate in the cytosol. Enolase (EC 4.2.1.11), encoded by 1169400.3.3012_3.peg. Rhea 10167; KEGG R00658; MetaNetX MNXR97932.
- ADP + proton + Phosphoenolpyruvate -> ATP + Pyruvate in the cytosol. Pyruvate Kinase (EC 2.7.1.40), encoded by 1169400.3.1874_36.peg or 1169400.3.2062_36.peg. Rhea 18160; KEGG R00200; MetaNetX MNXR103371.
- L-lactate + Nicotinamide adenine dinucleotide <-> proton + Nicotinamide adenine dinucleotide - reduced + Pyruvate in the cytosol. L-Lactate Dehydrogenase (EC 1.1.1.27), encoded by WKQ_RS03960 or WKQ_RS03960. Rhea 23447; KEGG R00703; MetaNetX MNXR101040.
- ATP + Water + Pyruvate -> AMP + 2 proton + Phosphoenolpyruvate + hydrogenphosphate in the cytosol. phosphoenolpyruvate synthase (EC 2.7.9.2), encoded by WP_000069372.1 or WKQ_RS13935. MetaNetX MNXR4414.
- ATP + D-Fructose 1-phosphate -> ADP + D-Fructose 1,6-bisphosphate + proton in the cytosol. fructose-1-phosphate kinase (EC 2.7.1.56), encoded by (unknown gene and (WP_000091263.1 or WKQ_RS11395)) or (WP_000053414.1 or WKQ_RS18950). MetaNetX MNXR2301.
- D-Glucose 1-phosphate + Water -> D-glucose + hydrogenphosphate in the cytosol. Glucose-1-phosphatase, irreversible, encoded by WKQ_RS17825.
- ATP + D-Glucose 1-phosphate + proton -> ADP alpha-D-glucoside(2-) + Diphosphate in the cytosol. glucose-1-phosphate adenylyltransferase (EC 2.7.7.27), encoded by (WP_000253975.1 or WKQ_RS04855) and unknown gene. MetaNetX MNXR33815.
- ATP + beta D-glucose -> ADP + beta-D-glucose 6-phosphate + proton in the cytosol. ATPD-glucose 6-phosphotransferase (EC 2.7.1.1), encoded by WP_000170355.1 or WKQ_RS10300. MetaNetX MNXR5673.
- 3-Phospho-D-erythronate <-> Water + Phosphoenol-4-deoxy-3-tetrulosonate in the cytosol. 3-Phospho-D-erythronate hydro-lyase, encoded by WKQ_RS10845 or WP_001255606.1.
- ATP + D-Tagatose 6-phosphate -> ADP + proton + D-Tagatose 1,6-biphosphate in the cytosol. Phosphofructokinase (EC 2.7.1.11), encoded by (unknown gene and (WKQ_RS11395 or WP_000091263.1)) or WKQ_RS02295 or (WKQ_RS18950 or WP_000053414.1). MetaNetX MNXR4173.